Purine catabolism in Eubacterium limosum KIST612
Subsystem of AGORA2 Eubacterium limosum KIST612, a genome-scale metabolic model of Eubacterium limosum KIST612, version 2.01. It holds 4 reactions and 9 genes.

- H2O + IMP -> Inosine + phosphate in the cytosol. 5-Nucleotidase (IMP) (EC 3.1.3.5, 3.1.3.99), encoded by g.3647.peg.349 or g.3647.peg.2821 or g.3647.peg.4007 or g.3647.peg.1914 or g.3647.peg.3317.
- 5-Phospho-alpha-D-ribose 1-diphosphate + Xanthine -> Diphosphate + Xanthosine 5-phosphate in the cytosol. xanthine phosphoribosyltransferase (EC 2.4.2.22, 2.4.2.8), encoded by 903814.3.766.peg.
- Diphosphate + Xanthosine 5-phosphate <-> 5-Phospho-alpha-D-ribose 1-diphosphate + Xanthine in the cytosol. Xanthine phosphoribosyltransferase, reversible (EC 2.4.2.22, 2.4.2.8), encoded by g.3647.peg.2831 or g.3647.peg.3602.
- H2O + NAD+ + Xanthine -> H+ + NADH + Urate in the cytosol. Xanthine:NAD+ Oxidoreductase (EC 1.17.1.4), encoded by g.3647.peg.1224 and unknown genes.

Genes: g.3647.peg.349, g.3647.peg.2821, g.3647.peg.4007, g.3647.peg.1914, g.3647.peg.3317, 903814.3.766.peg, g.3647.peg.2831, g.3647.peg.3602, g.3647.peg.1224